One subsystem of Staphylococcus_aureus_subsp._aureus_N315_SEED_model (yw595/SEED), a genome-scale metabolic model of Staphylococcus aureus subsp. aureus N315: 5 reactions and 3 genes.

reaction | equation | compartment | EC | gene rule | PMID
D-Glycerate:NADP+ 2-oxidoreductase | NAD + Glycerate ⇌ NADH + H+ + Hydroxypyruvate | cytosol | 1.1.1.26 | (peg.2180) or (peg.813) | -
D-Glycerate:NADP+ 2-oxidoreductase | NADP + Glycerate ⇌ NADPH + H+ + Hydroxypyruvate | cytosol | 1.1.1.79 | (peg.2180) or (peg.813) | -
2-Phosphoglycolate phosphohydrolase | H2O + 2-Phosphoglycolate → Phosphate + H+ + Glycolate | cytosol | 3.1.3.18 | peg.544 | -
Glycolate:NAD+ oxidoreductase | NAD + Glycolate ⇌ NADH + Glyoxalate + H+ | cytosol | 1.1.1.26 | (peg.2180) or (peg.813) | -
Glycolate:NADP+ oxidoreductase | NADP + Glycolate ⇌ NADPH + Glyoxalate + H+ | cytosol | 1.1.1.79 | (peg.2180) or (peg.813) | -

Genes: peg.2180, peg.813, peg.544

Subsystem: Glycolate, glyoxylate interconversions